AGORA2 Lactobacillus johnsonii pf01: Folate metabolism
Organism: Lactobacillus johnsonii pf01
16 reactions and 13 genes.
Reactions are grouped by the subsystem they have in other AGORA2 strains.

- 5-formyltetrahydrofolate(2-) + L-glutamate <-> H+ + N-Formyl-L-glutamate + 5,6,7,8-Tetrahydrofolate in the cytoplasm. 5-Formyltetrahydrofolate:L-glutamate N-formiminotransferase, encoded by PF01_RS02035 or WP_004897074.1.
- 7,8-Dihydrofolate + H+ + NADPH <-> NADP+ + 5,6,7,8-Tetrahydrofolate in the cytoplasm. Dihydrofolate Reductase (EC 1.5.1.3), encoded by PF01_RS02480.
- ATP + L-glutamate + 5,6,7,8-Tetrahydrofolate -> ADP + H+ + phosphate + Tetrahydrofolyl-[Glu](2) in the cytoplasm. TetrahydrofolateL-glutamate gamma-ligase (ADP-forming) (EC 6.3.2.17), encoded by PF01_RS04375 and PF01_RS04375.
- ATP + Formate + 5,6,7,8-Tetrahydrofolate -> 10-Formyltetrahydrofolate + ADP + phosphate in the cytoplasm. Formate-Tetrahydrofolate Ligase (EC 6.3.2.17), encoded by WP_043921329.1 or PF01_RS03125.
- 10-Formyltetrahydrofolate + ATP + 4 L-glutamate -> 10-formyltetrahydrofolate-[Glu](5) + ADP + 3 H2O + H+ + phosphate in the cytoplasm. Folylpolyglutamate Synthetase (10Fthf) (EC 6.3.2.17), encoded by PF01_RS04375 and PF01_RS04375.
- 10-Formyltetrahydrofolate + H2O -> Formate + H+ + 5,6,7,8-Tetrahydrofolate in the cytoplasm. formyltetrahydrofolate deformylase (EC 3.5.1.10), no gene assigned.
- 5-Formiminotetrahydrofolate + L-glutamate <-> N-Formimidoyl-L-glutamate + H+ + 5,6,7,8-Tetrahydrofolate in the cytoplasm. Glutamate formiminotransferase (EC 2.1.2.5) @ Glutamate formyltransferase, encoded by PF01_RS02035 or WP_004897074.1.
- H2O + 5,10-Methenyltetrahydrofolate <-> 10-Formyltetrahydrofolate + H+ in the cytoplasm. Methenyltetrahydrofolate Cyclohydrolase (EC 3.5.4.9), encoded by PF01_RS03125 or WP_043921329.1 or (PF01_RS01985 and PF01_RS01985).
- 4-amino-4-deoxychorismate -> 4-Aminobenzoate + H+ + Pyruvate in the cytoplasm. 4-aminobenzoate synthase (EC 4.1.3.38), encoded by WP_004897775.1.
- 7,8-dihydroneopterin 3-triphosphate(4-) + 3 H2O -> Dihydroneopterin + 2 H+ + 3 phosphate in the cytoplasm. alkaline phosphatase (Dihydroneopterin) (EC 3.1.3.1), encoded by WP_004897471.1 or WP_004897657.1.
- meso-2,6-Diaminoheptanedioate + H2O + NADP+ <-> H+ + L-2-Amino-6-oxopimelate + NADPH + Ammonium in the cytoplasm. Meso-diaminopimelate D-dehydrogenase (EC 1.4.1.16), no gene assigned.
- ATP + Dihydropteroate + L-glutamate -> ADP + 7,8-Dihydrofolate + H+ + phosphate in the cytoplasm. dihydrofolate synthase (EC 6.3.2.12), encoded by PF01_RS04375 and PF01_RS04375.
- 7,8-Dihydrofolate + NADP+ <-> Folate + NADPH in the cytoplasm. dihydrofolate reductase (EC 1.5.1.3), encoded by PF01_RS02480.
- 5-formyltetrahydrofolate(2-) + ATP -> ADP + 5,10-Methenyltetrahydrofolate + phosphate in the cytoplasm. 5-Formethyltetrahydrofolate Cyclo-Ligase (EC 6.3.3.2), encoded by PF01_RS05255 or WP_004897772.1 or H0I41_RS02620 [WP_043921298.1].
- 5,10-Methylenetetrahydrofolate + NADP+ <-> 5,10-Methenyltetrahydrofolate + NADPH in the cytoplasm. Methylenetetrahydrofolate Dehydrogenase (NADP) (EC 1.5.1.5), encoded by PF01_RS01985 and PF01_RS01985.
- 5-Methyltetrahydrofolate + NADP+ <-> 2 H+ + 5,10-Methylenetetrahydrofolate + NADPH in the cytoplasm. methylenetetrahydrofolate reductase NADPH2 (EC 1.5.1.20), no gene assigned.